One subsystem of AGORA 1.03 Leuconostoc lactis KACC 91922, a genome-scale metabolic model of Leuconostoc lactis KACC 91922: 165 reactions and 104 genes (part 2 of 2).

82. Heme transport via ABC system, EC 3.6.3.41
   ATP [cytosol] + Water [cytosol] + Protoheme [extracellular space] -> ADP [cytosol] + proton [cytosol] + Protoheme [cytosol] + hydrogenphosphate [cytosol]
   Genes: unknown gene

83. hexanesulfonate transport via ABC system
   ATP [cytosol] + Water [cytosol] + hexanesulfonate [extracellular space] -> ADP [cytosol] + proton [cytosol] + hexanesulfonate [cytosol] + hydrogenphosphate [cytosol]
   Genes: unknown genes and g.241841.CDS.1263

84. Mercury (Hg+2) ABC transporter
   ATP [cytosol] + Water [cytosol] + Hg2+ [cytosol] -> ADP [cytosol] + proton [cytosol] + Hg2+ [extracellular space] + hydrogenphosphate [cytosol]
   Genes: g.241841.CDS.1144 or g.241841.CDS.1233

85. L-histidine reversible transport via proton symport
   proton [extracellular space] + L-histidine [extracellular space] <-> proton [cytosol] + L-histidine [cytosol]

86. Hypoxanthine transport irreversible
   Hypoxanthine [extracellular space] -> Hypoxanthine [cytosol]
   Genes: g.241841.CDS.457 or g.241841.CDS.260

87. L-isoleucine transport via ABC system
   ATP [cytosol] + Water [cytosol] + L-isoleucine [extracellular space] -> ADP [cytosol] + proton [cytosol] + L-isoleucine [cytosol] + hydrogenphosphate [cytosol]
   Genes: g.241841.CDS.916 or g.241841.CDS.248 or g.241841.CDS.688 or g.241841.CDS.29 or g.241841.CDS.434

88. L-isoleucine reversible transport via proton symport
   proton [extracellular space] + L-isoleucine [extracellular space] <-> proton [cytosol] + L-isoleucine [cytosol]
   Genes: g.241841.CDS.78

89. Indole-3-acetate transport in via proton symport reversible
   proton [extracellular space] + indole-3-acetate [extracellular space] <-> proton [cytosol] + indole-3-acetate [cytosol]

90. isethionate transport via ABC system
   ATP [cytosol] + Water [cytosol] + Isethionic acid [extracellular space] -> ADP [cytosol] + proton [cytosol] + Isethionic acid [cytosol] + hydrogenphosphate [cytosol]
   Genes: g.241841.CDS.1263 and unknown genes

91. lactose transport via ABC system (import)
   ATP [cytosol] + Water [cytosol] + Lactose [extracellular space] -> ADP [cytosol] + proton [cytosol] + Lactose [cytosol] + hydrogenphosphate [cytosol]

92. L-cysteate transport via ABC system
   L-cysteate(1-) [extracellular space] + ATP [cytosol] + Water [cytosol] -> L-cysteate(1-) [cytosol] + ADP [cytosol] + proton [cytosol] + hydrogenphosphate [cytosol]
   Genes: g.241841.CDS.1263 and unknown genes

93. L-leucine transport via ABC system
   ATP [cytosol] + Water [cytosol] + L-leucine [extracellular space] -> ADP [cytosol] + proton [cytosol] + L-leucine [cytosol] + hydrogenphosphate [cytosol]
   Genes: g.241841.CDS.916 or g.241841.CDS.248 or g.241841.CDS.688 or g.241841.CDS.29 or g.241841.CDS.434

94. L-leucine reversible transport via proton symport
   proton [extracellular space] + L-leucine [extracellular space] <-> proton [cytosol] + L-leucine [cytosol]
   Genes: g.241841.CDS.78

95. L-lysine reversible transport via proton symport
   proton [extracellular space] + L-lysinium(1+) [extracellular space] <-> proton [cytosol] + L-lysinium(1+) [cytosol]
   Genes: g.241841.CDS.1044

96. maltohexaose transport via ABC system
   ATP [cytosol] + Water [cytosol] + Maltohexaose [extracellular space] -> ADP [cytosol] + proton [cytosol] + Maltohexaose [cytosol] + hydrogenphosphate [cytosol]
   Genes: g.241841.CDS.910 or g.241841.CDS.757 or g.241841.CDS.941

97. Maltotriose transport via ABC system, EC 3.6.3
   ATP [cytosol] + Water [cytosol] + maltotriose [extracellular space] -> ADP [cytosol] + proton [cytosol] + maltotriose [cytosol] + hydrogenphosphate [cytosol]
   Genes: unknown gene and g.241841.CDS.941 and g.241841.CDS.910 and g.241841.CDS.757

98. maltose transport via ABC system, EC 3.6.3.19
   ATP [cytosol] + Water [cytosol] + Maltose [extracellular space] -> ADP [cytosol] + proton [cytosol] + Maltose [cytosol] + hydrogenphosphate [cytosol]
   Genes: g.241841.CDS.790 or (g.241841.CDS.757 and g.241841.CDS.910 and g.241841.CDS.941)

99. maltose transport via PEP:Pyr PTS
   Maltose [extracellular space] + Phosphoenolpyruvate [cytosol] -> Maltose 6-phosphate [cytosol] + pyruvate [cytosol]
   Genes: g.241841.CDS.662 and g.241841.CDS.943 and g.241841.CDS.853 and g.241841.CDS.662

100. mannotriose transport via ABC transporter
   ATP [cytosol] + Water [cytosol] + mannotriose (beta-1,4) [extracellular space] -> ADP [cytosol] + proton [cytosol] + mannotriose (beta-1,4) [cytosol] + hydrogenphosphate [cytosol]

101. D-mannose transport via PEP:Pyr PTS
   D-Mannose [extracellular space] + Phosphoenolpyruvate [cytosol] -> D-Mannose 6-phosphate [cytosol] + pyruvate [cytosol]
   Genes: g.241841.CDS.709 or (g.241841.CDS.943 and g.241841.CDS.108 and g.241841.CDS.853 and g.241841.CDS.439 and g.241841.CDS.439)

102. L-methionyl-L-alanine transport via ABC system
   ATP [cytosol] + Water [cytosol] + L-methionyl-L-alanine [extracellular space] -> ADP [cytosol] + proton [cytosol] + L-methionyl-L-alanine [cytosol] + hydrogenphosphate [cytosol]
   Genes: (g.241841.CDS.1584 or g.241841.CDS.1047) or (g.241841.CDS.1091 or g.241841.CDS.1216) or (g.241841.CDS.770 or g.241841.CDS.1484 or g.241841.CDS.1480 or g.241841.CDS.1179)

103. D-methionine transport via ABC system
   ATP [cytosol] + Water [cytosol] + D-Methionine [extracellular space] -> ADP [cytosol] + proton [cytosol] + D-Methionine [cytosol] + hydrogenphosphate [cytosol]
   Genes: (g.241841.CDS.41 or g.241841.CDS.47 or g.241841.CDS.1456 or g.241841.CDS.760 or g.241841.CDS.956) and g.241841.CDS.261 and unknown gene

104. L-methionine S-oxide transport via ABC system
   ATP [cytosol] + Water [cytosol] + L-Methionine Sulfoxide [extracellular space] -> ADP [cytosol] + proton [cytosol] + L-Methionine Sulfoxide [cytosol] + hydrogenphosphate [cytosol]
   Genes: unknown gene and (g.241841.CDS.956 or g.241841.CDS.41 or g.241841.CDS.47 or g.241841.CDS.1456 or g.241841.CDS.760) and g.241841.CDS.261

105. L-methionine-S-oxide reductase, reversible
   L-Methionine Sulfoxide + Reduced thioredoxin <-> Water + L-methionine + Oxidized thioredoxin  (cytosol)
   Genes: g.241841.CDS.276

106. L-methionine reversible transport via proton symport
   proton [extracellular space] + L-methionine [extracellular space] <-> proton [cytosol] + L-methionine [cytosol]

107. L-methionine R-oxide transport via ABC system
   ATP [cytosol] + Water [cytosol] + L-methionine-R-sulfoxide [extracellular space] -> ADP [cytosol] + proton [cytosol] + L-methionine-R-sulfoxide [cytosol] + hydrogenphosphate [cytosol]
   Genes: unknown gene and (g.241841.CDS.956 or g.241841.CDS.760 or g.241841.CDS.1456 or g.241841.CDS.47 or g.241841.CDS.41) and g.241841.CDS.261

108. L-methionine transport via ABC system
   ATP [cytosol] + Water [cytosol] + L-methionine [extracellular space] -> ADP [cytosol] + proton [cytosol] + L-methionine [cytosol] + hydrogenphosphate [cytosol]
   Genes: unknown gene and g.241841.CDS.261 and (g.241841.CDS.47 or g.241841.CDS.41 or g.241841.CDS.760 or g.241841.CDS.1456 or g.241841.CDS.956)

109. Menaquinone Secretion/ Uptake (Menaquinone 8)
   Menaquinone 8 [cytosol] <-> Menaquinone 8 [extracellular space]

110. mannitol transport via PEP:Pyr PTS
   D-Mannitol [extracellular space] + Phosphoenolpyruvate [cytosol] -> D-Mannitol 1-phosphate [cytosol] + pyruvate [cytosol]
   Genes: unknown gene and g.241841.CDS.853 and unknown gene and g.241841.CDS.943 and unknown gene

111. manganese transport in via proton symport
   proton [extracellular space] + Mn2+ [extracellular space] -> proton [cytosol] + Mn2+ [cytosol]
   Genes: g.241841.CDS.1051

112. MOPS transport via ABC system
   ATP [cytosol] + Water [cytosol] + 3-(n-Morpholino)Propanesulfonic Acid [extracellular space] -> ADP [cytosol] + proton [cytosol] + 3-(n-Morpholino)Propanesulfonic Acid [cytosol] + hydrogenphosphate [cytosol]
   Genes: unknown genes and g.241841.CDS.1263

113. Menaquinone 7 secretion
   Menaquinone 7 [cytosol] -> Menaquinone 7 [extracellular space]

114. methanesulfonate transport via ABC system (periplasm)
   ATP [cytosol] + Water [cytosol] + methanesulfonate [extracellular space] -> ADP [cytosol] + proton [cytosol] + methanesulfonate [cytosol] + hydrogenphosphate [cytosol]
   Genes: unknown genes and g.241841.CDS.1263

115. Nicotinic acid transport by proton symport reversible
   proton [cytosol] + Nicotinate [cytosol] <-> proton [extracellular space] + Nicotinate [extracellular space]

116. Sodium Proton Antiporter (H:Na Is 1:1)
   proton [extracellular space] + Sodium [cytosol] <-> proton [cytosol] + Sodium [extracellular space]
   Genes: (g.241841.CDS.255 or g.241841.CDS.1271) or (unknown gene and (g.241841.CDS.255 or g.241841.CDS.1271))

117. Nicotinamide transport via ABC system
   ATP [cytosol] + Water [cytosol] + Nicotinamide [extracellular space] -> ADP [cytosol] + proton [cytosol] + Nicotinamide [cytosol] + hydrogenphosphate [cytosol]

118. Transport of Ammonium ion
   Ammonium [extracellular space] <-> Ammonium [cytosol]
   Genes: g.241841.CDS.343

119. NMN permease
   NMN [extracellular space] -> NMN [cytosol]
   Genes: g.241841.CDS.809

120. O2 Transport (Diffusion)
   O2 [extracellular space] <-> O2 [cytosol]
   Genes: unknown gene

121. Lead (Pb+2) ABC transporter
   ATP [cytosol] + Water [cytosol] + Lead [cytosol] -> ADP [cytosol] + proton [cytosol] + Lead [extracellular space] + hydrogenphosphate [cytosol]
   Genes: g.241841.CDS.1144 or g.241841.CDS.1233

122. L-phenylalanine reversible transport via proton symport
   proton [extracellular space] + L-phenylalanine [extracellular space] <-> proton [cytosol] + L-phenylalanine [cytosol]

123. phosphate transport via ABC system, EC 3.6.3.27
   ATP [cytosol] + Water [cytosol] + hydrogenphosphate [extracellular space] -> ADP [cytosol] + proton [cytosol] + 2 hydrogenphosphate [cytosol]
   Genes: g.241841.CDS.196 and (g.241841.CDS.296 or g.241841.CDS.712) and g.241841.CDS.385 and (g.241841.CDS.839 or g.241841.CDS.816)

124. Pantothenate sodium symporter
   Sodium [extracellular space] + (R)-Pantothenate [extracellular space] -> Sodium [cytosol] + (R)-Pantothenate [cytosol]
   Genes: unknown gene

125. L-proline transport via ABC system
   ATP [cytosol] + Water [cytosol] + L-proline [extracellular space] -> ADP [cytosol] + proton [cytosol] + hydrogenphosphate [cytosol] + L-proline [cytosol]
   Genes: g.241841.CDS.1579 or (g.241841.CDS.1623 or g.241841.CDS.37)

126. Putrescine-ABC transport, EC 3.6.3.31
   ATP [cytosol] + Water [cytosol] + Putrescine [extracellular space] -> ADP [cytosol] + proton [cytosol] + hydrogenphosphate [cytosol] + Putrescine [cytosol]
   Genes: g.241841.CDS.876 and (g.241841.CDS.731 or g.241841.CDS.1431) and (g.241841.CDS.598 or g.241841.CDS.280) and g.241841.CDS.426 and unknown genes and g.241841.CDS.446

127. Pyridoxamine transport via ECF transporter
   ATP [cytosol] + Water [cytosol] + Pyridoxamine [extracellular space] -> ADP [cytosol] + proton [cytosol] + hydrogenphosphate [cytosol] + Pyridoxamine [cytosol]

128. Pyridoxine transport via ECF transporter
   ATP [cytosol] + Water [cytosol] + Pyridoxine [extracellular space] -> ADP [cytosol] + proton [cytosol] + hydrogenphosphate [cytosol] + Pyridoxine [cytosol]

129. Pyridoxal transport via ECF transporter
   ATP [cytosol] + Water [cytosol] + Pyridoxal [extracellular space] -> ADP [cytosol] + proton [cytosol] + hydrogenphosphate [cytosol] + Pyridoxal [cytosol]

130. Ubiquinone-8 uptake via ABC transporter
   ATP [cytosol] + Water [cytosol] + Ubiquinone-8 [extracellular space] -> ADP [cytosol] + proton [cytosol] + hydrogenphosphate [cytosol] + Ubiquinone-8 [cytosol]

131. riboflavin transport in via proton symport reversible
   proton [extracellular space] + Riboflavin [extracellular space] <-> proton [cytosol] + Riboflavin [cytosol]
   Genes: g.241841.CDS.518

132. salicin transport via PEP:Pyr PTS
   Phosphoenolpyruvate [cytosol] + Salicin [extracellular space] -> pyruvate [cytosol] + Salicin 6-phosphate [cytosol]
   Genes: g.241841.CDS.853 and g.241841.CDS.1230 and g.241841.CDS.943 and g.241841.CDS.1230 and g.241841.CDS.1230

133. D sorbitol transport via PEPPyr PTS
   Phosphoenolpyruvate [cytosol] + D-glucitol [extracellular space] -> pyruvate [cytosol] + D-Sorbitol 6-phosphate [cytosol]
   Genes: g.241841.CDS.853 and unknown genes and g.241841.CDS.943

134. L-serine reversible transport via proton symport
   proton [extracellular space] + L-serine [extracellular space] <-> proton [cytosol] + L-serine [cytosol]
   Genes: g.241841.CDS.422 or g.241841.CDS.1496

135. Siroheme transport via ABC system
   ATP [cytosol] + Water [cytosol] + Siroheme [extracellular space] -> ADP [cytosol] + proton [cytosol] + hydrogenphosphate [cytosol] + Siroheme [cytosol]

136. sulfate transport in via proton symport
   proton [extracellular space] + sulfate [extracellular space] <-> proton [cytosol] + sulfate [cytosol]
   Genes: unknown gene

137. spermidine transport via ABC system, EC 3.6.3.31
   ATP [cytosol] + Water [cytosol] + Spermidine [extracellular space] -> ADP [cytosol] + proton [cytosol] + hydrogenphosphate [cytosol] + Spermidine [cytosol]
   Genes: unknown genes and g.241841.CDS.446 and g.241841.CDS.876 and (g.241841.CDS.598 or g.241841.CDS.280) and (g.241841.CDS.731 or g.241841.CDS.1431) and g.241841.CDS.426

138. stachyose transport via ABC system (import)
   ATP [cytosol] + Water [cytosol] + Stachyose [extracellular space] -> ADP [cytosol] + proton [cytosol] + hydrogenphosphate [cytosol] + Stachyose [cytosol]

139. succinate transport via proton symport
   proton [extracellular space] + Succinate [extracellular space] <-> proton [cytosol] + Succinate [cytosol]

140. sucrose transport via PEP:Pyr PTS
   Phosphoenolpyruvate [cytosol] + Sucrose [extracellular space] -> pyruvate [cytosol] + Sucrose 6-phosphate [cytosol]
   Genes: g.241841.CDS.1489 and g.241841.CDS.943 and g.241841.CDS.1489 and g.241841.CDS.853

141. sulfoacetate transport via ABC system
   ATP [cytosol] + Water [cytosol] + sulfoacetate [extracellular space] -> ADP [cytosol] + proton [cytosol] + hydrogenphosphate [cytosol] + sulfoacetate [cytosol]
   Genes: unknown genes and g.241841.CDS.1263

142. taurine transport via ABC system, EC 3.6.3.36
   ATP [cytosol] + Water [cytosol] + Taurine [extracellular space] -> ADP [cytosol] + proton [cytosol] + hydrogenphosphate [cytosol] + Taurine [cytosol]
   Genes: g.241841.CDS.1263 and unknown genes

143. Thymidine Transport in via Proton Symport Reversible
   proton [extracellular space] + Thymidine [extracellular space] <-> proton [cytosol] + Thymidine [cytosol]

144. thiamine transport via ABC system
   ATP [cytosol] + Water [cytosol] + Thiamin [extracellular space] -> ADP [cytosol] + proton [cytosol] + hydrogenphosphate [cytosol] + Thiamin [cytosol]
   Genes: unknown gene and g.241841.CDS.6 and g.241841.CDS.425

145. Thiamine Transport in via Proton Antiport
   proton [cytosol] + Thiamin [extracellular space] <-> proton [extracellular space] + Thiamin [cytosol]
   Genes: g.241841.CDS.927

146. L-threonine reversible transport via proton symport
   proton [extracellular space] + L-threonine [extracellular space] <-> proton [cytosol] + L-threonine [cytosol]

147. trehalose transport via PEP:Pyr PTS, EC 2.7.1.69
   Phosphoenolpyruvate [cytosol] + Trehalose [extracellular space] -> pyruvate [cytosol] + alpha,alpha-Trehalose 6-phosphate [cytosol]
   Genes: g.241841.CDS.943 and g.241841.CDS.746 and g.241841.CDS.853 and g.241841.CDS.746

148. L-tryptophan reversible transport via proton symport
   proton [extracellular space] + L-tryptophan [extracellular space] <-> proton [cytosol] + L-tryptophan [cytosol]
   Genes: unknown gene

149. L-tyrosine reversible transport via proton symport
   proton [extracellular space] + L-tyrosine [extracellular space] <-> proton [cytosol] + L-tyrosine [cytosol]

150. uracil transport in via proton symport
   proton [extracellular space] + uracil [extracellular space] -> proton [cytosol] + uracil [cytosol]
   Genes: g.241841.CDS.927 or g.241841.CDS.1493

151. Uridine Transport in via Proton Symport Reversible
   proton [extracellular space] + Uridine [extracellular space] <-> proton [cytosol] + Uridine [cytosol]

152. L-valine transport via ABC system
   ATP [cytosol] + Water [cytosol] + L-valine [extracellular space] -> ADP [cytosol] + proton [cytosol] + hydrogenphosphate [cytosol] + L-valine [cytosol]
   Genes: g.241841.CDS.916 or g.241841.CDS.248 or g.241841.CDS.688 or g.241841.CDS.29 or g.241841.CDS.434

153. L-valine reversible transport via proton symport
   proton [extracellular space] + L-valine [extracellular space] <-> proton [cytosol] + L-valine [cytosol]
   Genes: g.241841.CDS.78

154. D-Xylose Reversible Transport
   aldehydo-D-xylose [extracellular space] <-> aldehydo-D-xylose [cytosol]
   Genes: g.241841.CDS.472 or (g.241841.CDS.1066 or g.241841.CDS.1059) or (unknown gene and g.241841.CDS.621)

155. zinc transport via ABC system, EC 3.6.3.5
   ATP [cytosol] + Water [cytosol] + Zinc [extracellular space] -> ADP [cytosol] + proton [cytosol] + hydrogenphosphate [cytosol] + Zinc [cytosol]
   Genes: g.241841.CDS.477 and g.241841.CDS.107 and g.241841.CDS.1033

156. Major Facilitator(MFS) TCDB:2.A.1.14.6
   Chloride [extracellular space] <-> Chloride [cytosol]
   Genes: g.241841.CDS.1432

157. Copper transport via ABC system, EC 3.6.3.4
   ATP [cytosol] + Cu2+ [extracellular space] + Water [cytosol] -> ADP [cytosol] + Cu2+ [cytosol] + proton [cytosol] + hydrogenphosphate [cytosol]
   Genes: g.241841.CDS.1144 or g.241841.CDS.1233

158. Copper export via ATPase, EC 3.6.3, 3.6.3.4
   ATP [cytosol] + Cu2+ [cytosol] + Water [cytosol] -> ADP [cytosol] + Cu2+ [extracellular space] + proton [cytosol] + hydrogenphosphate [cytosol]
   Genes: g.241841.CDS.1144 or g.241841.CDS.1233

159. H+/K+ Gastric/Non-Gastric P-ATPase And ABC ATPase, EC 3.6.3.10, 3.6.3.12
   ATP [cytosol] + Water [cytosol] + potassium [extracellular space] -> ADP [cytosol] + proton [extracellular space] + potassium [cytosol] + hydrogenphosphate [cytosol]
   Genes: (g.241841.CDS.1288 or g.241841.CDS.1231) or g.241841.CDS.1139 or g.241841.CDS.1258

160. potassium proton antiporter
   proton [extracellular space] + potassium [cytosol] <-> proton [cytosol] + potassium [extracellular space]
   Genes: g.241841.CDS.1445 or g.241841.CDS.1604

161. malate-H+/na1[c]-lactate antiporter
   2 proton [extracellular space] + (S)-lactate [cytosol] + (S)-malate(2-) [extracellular space] + Sodium [cytosol] <-> 2 proton [cytosol] + (S)-lactate [extracellular space] + (S)-malate(2-) [cytosol] + Sodium [extracellular space]
   Genes: g.241841.CDS.304

162. Na+ lactate / malate H+ antiporter
   proton [cytosol] + (R)-lactate [extracellular space] + (S)-malate(2-) [cytosol] + Sodium [extracellular space] <-> proton [extracellular space] + (R)-lactate [cytosol] + (S)-malate(2-) [extracellular space] + Sodium [cytosol]
   Genes: g.241841.CDS.304

163. na1[c]/malate symporter
   (S)-malate(2-) [extracellular space] + Sodium [extracellular space] <-> (S)-malate(2-) [cytosol] + Sodium [cytosol]
   Genes: g.241841.CDS.304

164. magnesium transport via ABC system, EC 3.6.3.2
   ATP [cytosol] + Water [cytosol] + magnesium [extracellular space] -> ADP [cytosol] + proton [cytosol] + magnesium [cytosol] + hydrogenphosphate [cytosol]
   Genes: unknown gene

165. magnesium transport in/out via permease (no H+)
   magnesium [cytosol] <-> magnesium [extracellular space]
   Genes: g.241841.CDS.215 or g.241841.CDS.1630

Subsystem: Transport, extracellular